Anthocyanin biosynthesis in Lactiplantibacillus plantarum
Subsystem of Lactobacillus plantarum strain Nizo2457 (Tjmoutinho/Lactobacillus), a genome-scale metabolic model of Lactiplantibacillus plantarum. It holds 6 reactions and 1 gene.
The model file names no subsystems; reactions are grouped by the subsystem or pathway that their identifiers have in BiGG, VMH, KEGG or MetaCyc, so a group may be only a fragment of its pathway.

reaction | equation | compartment | EC | gene rule | PMID
rxn07670_c: hydroxycinnamoyl-CoA:anthocyanidin 3,5-diglucoside 5-O-glucoside-6'''-O-hydroxycinnamoyltransferase | 4-Coumaroyl-CoA + Pelargonin ⇌ CoA + Pelargonidin 3-O-beta-D-glucoside 5-O-(6-coumaroyl-beta-D-glucoside) | cytosol | 2.3.1.153 | 1590_._239_._peg_._3233 | -
rxn07721_c: hydroxycinnamoyl-CoA:anthocyanidin 3,5-diglucoside 5-O-glucoside-6'''-O-hydroxycinnamoyltransferase | Caffeoyl-CoA + Cyanin ⇌ CoA + Cyanidin 3-glucoside 5-caffeoylglucoside | cytosol | 2.3.1.153 | 1590_._239_._peg_._3233 | -
rxn07734_c: hydroxycinnamoyl-CoA:anthocyanidin 3,5-diglucoside 5-O-glucoside-6'''-O-hydroxycinnamoyltransferase | Caffeoyl-CoA + Delphin ⇌ CoA + Delphinidin 3-glucoside 5-caffoyl-glucoside | cytosol | 2.3.1.153 | 1590_._239_._peg_._3233 | -
rxn07673_c: hydroxycinnamoyl-CoA:anthocyanidin 3,5-diglucoside 5-O-glucoside-6'''-O-hydroxycinnamoyltransferase | 4-Coumaroyl-CoA + Delphin ⇌ CoA + Delphinidin 3-O-beta-D-glucoside 5-O-(6-coumaroyl-beta-D-glucoside) | cytosol | 2.3.1.153 | 1590_._239_._peg_._3233 | -
rxn07720_c: hydroxycinnamoyl-CoA:anthocyanidin 3,5-diglucoside 5-O-glucoside-6'''-O-hydroxycinnamoyltransferase | Caffeoyl-CoA + Pelargonin ⇌ CoA + Pelargonidin 3-glucoside 5-caffeoylglucoside | cytosol | 2.3.1.153 | 1590_._239_._peg_._3233 | -
rxn07672_c: hydroxycinnamoyl-CoA:anthocyanidin 3,5-diglucoside 5-O-glucoside-6'''-O-hydroxycinnamoyltransferase | 4-Coumaroyl-CoA + Cyanin ⇌ CoA + Cyanidin 3-O-beta-D-glucoside 5-O-(6-coumaroyl-beta-D-glucoside) | cytosol | 2.3.1.153 | 1590_._239_._peg_._3233 | -